Pentose and glucuronate interconversions in Enterococcus faecium UAA1019
Subsystem of AGORA2 Enterococcus faecium UAA1019, a genome-scale metabolic model of Enterococcus faecium UAA1019, version 2.01. It holds 11 reactions and 13 genes.

1. L-arabinitol:NADP oxidoreductase, EC 1.1.1.21
   L-arabinitol + Nicotinamide adenine dinucleotide phosphate <-> L-arabinose + proton + Nicotinamide adenine dinucleotide phosphate - reduced  (cytosol)
   Genes: U9Q_RS06695

2. L-arabinose isomerase, EC 5.3.1.4
   L-arabinose <-> L-Ribulose  (cytosol)
   Genes: U9Q_RS12405

3. glucuronate isomerase (D-glucuronate), EC 5.3.1.12
   D-glucuronate <-> D-Fructuronate  (cytosol)
   Genes: U9Q_RS15605

4. Mannonate oxidoreductase, EC 1.1.1.57
   D-Mannonate + Nicotinamide adenine dinucleotide <-> D-Fructuronate + proton + Nicotinamide adenine dinucleotide - reduced  (cytosol)
   Genes: U9Q_RS08465

5. glucuronate isomerase (D-galacturonate), EC 5.3.1.12
   D-Galacturonate <-> D-Tagaturonate  (cytosol)
   Genes: U9Q_RS15605

6. tagaturonate reductase, EC 1.1.1.58
   D-Altronate + Nicotinamide adenine dinucleotide <-> proton + Nicotinamide adenine dinucleotide - reduced + D-Tagaturonate  (cytosol)
   Genes: U9Q_RS15615

7. D-mannonate hydrolyase, EC 4.2.1.8
   D-Mannonate -> 2-Dehydro-3-deoxy-D-gluconate + Water  (cytosol)
   Genes: U9Q_RS08710 or U9Q_RS08460

8. 2-dehydro-3-deoxygluconokinase, EC 2.7.1.178, 2.7.1.45
   2-Dehydro-3-deoxy-D-gluconate + ATP -> 2-Dehydro-3-deoxy-D-gluconate 6-phosphate + ADP + proton  (cytosol)
   Genes: U9Q_RS10640 or U9Q_RS04905

9. L-ribulose-5-phosphate 3-epimerase, EC 5.1.3.22, 5.-.-.-
   L-Ribulose 5-phosphate <-> L-Xylulose 5-phosphate  (cytosol)
   Genes: 1158547.3.1469_38.peg

10. L-ribulose-phosphate 4-epimerase, EC 5.1.3.4
   L-Ribulose 5-phosphate <-> D-xylulose 5-phosphate(2-)  (cytosol)
   Genes: U9Q_RS12410 or U9Q_RS06460

11. Rhamnulokinase, EC 2.7.1.5
   ATP + L-xylulose <-> ADP + proton + L-Xylulose 1-phosphate  (cytosol)
   Genes: U9Q_RS04870